XR_RA (itsamit/BovineGut): alpha-Linolenic acid metabolism
Organism: an organism or community that the file does not name
3 reactions and 1 gene.
The model file names no subsystems; reactions are grouped by the subsystem or pathway that their identifiers have in BiGG, VMH, KEGG or MetaCyc, so a group may be only a fragment of its pathway.

reaction | equation | compartment | EC | gene rule | PMID
rxn07680_c0ra: rxn07680 | 3-Hydroxy-OPC8-CoA + NAD <=> 3-Oxo-OPC8-CoA + NADH + H+ | c0ra | 1.1.1.211, 1.1.1.35 | fig|6666666.1104744.peg.2092 | -
rxn07688_c0ra: rxn07688 | 3-Hydroxy-OPC4-CoA + NAD <=> 3-Oxo-OPC4-CoA + NADH + H+ | c0ra | 1.1.1.211, 1.1.1.35 | fig|6666666.1104744.peg.2092 | -
rxn07684_c0ra: rxn07684 | 3-Hydroxy-OPC6-CoA + NAD <=> 3-Oxo-OPC6-CoA + NADH + H+ | c0ra | 1.1.1.211, 1.1.1.35 | fig|6666666.1104744.peg.2092 | -